Transport, extracellular in Cutibacterium acnes HL072PA2 (part 3 of 3)
Subsystem of AGORA2 Cutibacterium acnes HL072PA2, a genome-scale metabolic model of Cutibacterium acnes HL072PA2, version 2.01. It holds 463 reactions and 117 genes.

301. beta-glucuronidase reaction product export Metronidazole
   Metronidazole [cytosol] → Metronidazole [extracellular space]

302. Nicotinic acid transport by proton symport reversible
   proton [cytosol] + Nicotinate [cytosol] ⇌ proton [extracellular space] + Nicotinate [extracellular space]

303. Sodium Proton Antiporter (H:Na Is 1:1)
   proton [extracellular space] + Sodium [cytosol] ⇌ proton [cytosol] + Sodium [extracellular space]
   Genes: HMPREF9573_RS09665
   MetaNetX MNXR101803

304. Transport of Ammonium ion, EC 3.2.1.18
   Ammonium [extracellular space] ⇌ Ammonium [cytosol]
   MetaNetX MNXR82602

305. nitrate transport in via nitrite antiport
   Nitrite [cytosol] + Nitrate [extracellular space] → Nitrite [extracellular space] + Nitrate [cytosol]
   Genes: 765075.3.83_9.peg

306. transport of D-Glucuronate Nisoldipine (M5) Glucuronide
   Nisoldipine (M5) Glucuronide [extracellular space] → Nisoldipine (M5) Glucuronide [cytosol]
   Genes: 765075.3.644_58.peg

307. beta-glucuronidase reaction product export Nisoldipine (M5)
   Nisoldipine (M5) [cytosol] → Nisoldipine (M5) [extracellular space]

308. transport of D-Glucuronate Norverapamil Glucuronide
   Norverapamil Glucuronide [extracellular space] → Norverapamil Glucuronide [cytosol]
   Genes: 765075.3.644_58.peg

309. beta-glucuronidase reaction product export Norverapamil
   Norverapamil [cytosol] → Norverapamil [extracellular space]

310. transport of D-Glucuronate N-Hydroxylated Phenacetin Glucuronide
   N-Hydroxylated Phenacetin Glucuronide [extracellular space] → N-Hydroxylated Phenacetin Glucuronide [cytosol]
   Genes: 765075.3.644_58.peg

311. beta-glucuronidase reaction product export N-Hydroxylated Phenacetin
   N-Hydroxylated Phenacetin [cytosol] → N-Hydroxylated Phenacetin [extracellular space]

312. O2 transport in via diffusion
   O2 [extracellular space] → O2 [cytosol]

313. transport of D-Glucuronate O-Desmethylepigalantamine Glucuronide
   O-Desmethylepigalantamine Glucuronide [extracellular space] → O-Desmethylepigalantamine Glucuronide [cytosol]
   Genes: 765075.3.644_58.peg

314. beta-glucuronidase reaction product export O-Desmethylepigalantamine
   O-Desmethylepigalantamine [cytosol] → O-Desmethylepigalantamine [extracellular space]

315. transport of D-Glucuronate O-Desmethylgalantamine Glucuronide
   O-Desmethylgalantamine Glucuronide [extracellular space] → O-Desmethylgalantamine Glucuronide [cytosol]
   Genes: 765075.3.644_58.peg

316. beta-glucuronidase reaction product export O-Desmethylgalantamine
   O-Desmethylgalantamine [cytosol] → O-Desmethylgalantamine [extracellular space]

317. transport of D-Glucuronate Etravarine Monohydroxylated Glucuronide (M7)
   Etravarine Monohydroxylated Glucuronide (M7) [extracellular space] → Etravarine Monohydroxylated Glucuronide (M7) [cytosol]
   Genes: 765075.3.644_58.peg

318. beta-glucuronidase reaction product export Etravarine Monohydroxylated (M1  M2  M3)
   Etravarine Monohydroxylated (M1, M2, M3) [cytosol] → Etravarine Monohydroxylated (M1, M2, M3) [extracellular space]

319. transport of D-Glucuronate Phenobarbital O-Glucuronide
   Phenobarbital O-Glucuronide [extracellular space] → Phenobarbital O-Glucuronide [cytosol]
   Genes: 765075.3.644_58.peg

320. beta-glucuronidase reaction product export P-Hydroxyphenobarbital
   P-Hydroxyphenobarbital [cytosol] → P-Hydroxyphenobarbital [extracellular space]

321. Oxalate secretion by diffusion
   oxalate(2-) [cytosol] → oxalate(2-) [extracellular space]

322. Lead (Pb+2) ABC transporter
   ATP [cytosol] + Water [cytosol] + Lead [cytosol] → ADP [cytosol] + proton [cytosol] + Lead [extracellular space] + hydrogenphosphate [cytosol]
   Genes: HMPREF9573_RS04380 or HMPREF9573_RS05415
   MetaNetX MNXR94339

323. L-phenylalanine reversible transport via proton symport
   proton [extracellular space] + L-phenylalanine [extracellular space] ⇌ proton [cytosol] + L-phenylalanine [cytosol]
   Genes: 765075.3.2017_17.peg or 765075.3.931_17.peg
   MetaNetX MNXR29122

324. transport of D-Glucuronate 3-(3-hydroxyphenyl)propionate glucuronide
   3-(3-Hydroxyphenyl)Propionate Glucuronide [extracellular space] → 3-(3-Hydroxyphenyl)Propionate Glucuronide [cytosol]
   Genes: 765075.3.644_58.peg

325. beta-glucuronidase reaction product export 3-(3-hydroxyphenyl)propionate
   p-hydroxyphenylpropionic acid [cytosol] → p-hydroxyphenylpropionic acid [extracellular space]

326. transport of D-Glucuronate Phenacetin Glucuronide
   Phenacetin Glucuronide [extracellular space] → Phenacetin Glucuronide [cytosol]
   Genes: 765075.3.644_58.peg

327. pimelate transport via diffusion, reversible
   Pimelate [extracellular space] ⇌ Pimelate [cytosol]

328. phosphate transport via ABC system, EC 3.6.3.27
   ATP [cytosol] + Water [cytosol] + hydrogenphosphate [extracellular space] → ADP [cytosol] + proton [cytosol] + 2 hydrogenphosphate [cytosol]
   Genes: HMPREF9573_RS10150 and HMPREF9573_RS10155 and HMPREF9573_RS10160 and HMPREF9573_RS10145
   MetaNetX MNXR4293

329. Transport of Orthophosphate, EC 3.2.1.18
   proton [extracellular space] + hydrogenphosphate [extracellular space] ⇌ proton [cytosol] + hydrogenphosphate [cytosol]
   Genes: HMPREF9573_RS07060
   MetaNetX MNXR4295

330. Pantothenate sodium symporter
   Sodium [extracellular space] + (R)-Pantothenate [extracellular space] → Sodium [cytosol] + (R)-Pantothenate [cytosol]
   MetaNetX MNXR103054

331. Propionate transport via proton symport reversible
   proton [cytosol] + Propionate [cytosol] ⇌ proton [extracellular space] + Propionate [extracellular space]

332. Diphosphate exporter
   Diphosphate [cytosol] → Diphosphate [extracellular space]
   Genes: HMPREF9573_RS07060

333. transport of D-Glucuronate Probenecid Acyl Beta-D-Glucuronide
   Probenecid Acyl Beta-D-Glucuronide [extracellular space] → Probenecid Acyl Beta-D-Glucuronide [cytosol]
   Genes: 765075.3.644_58.peg

334. beta-glucuronidase reaction product export Probenecid
   Probenecid [cytosol] → Probenecid [extracellular space]

335. transport of D-Glucuronate Prontosil Glucuronide
   Prontosil Glucuronide [extracellular space] → Prontosil Glucuronide [cytosol]
   Genes: 765075.3.644_58.peg

336. beta-glucuronidase reaction product export Prontosil
   Prontosil [cytosol] → Prontosil [extracellular space]

337. transport of D-Glucuronate Propranolol Glucuronide
   Propranolol Glucuronide [extracellular space] → Propranolol Glucuronide [cytosol]
   Genes: 765075.3.644_58.peg

338. beta-glucuronidase reaction product export Propranolol
   Propranolol [cytosol] → Propranolol [extracellular space]

339. L-proline transport via ABC system
   ATP [cytosol] + Water [cytosol] + L-proline [extracellular space] → ADP [cytosol] + proton [cytosol] + hydrogenphosphate [cytosol] + L-proline [cytosol]
   Genes: (HMPREF9573_RS10450 or HMPREF9573_RS03575) or HMPREF9573_RS10435
   MetaNetX MNXR4453

340. transport of D-Glucuronate Paroxetine Mii Glucuronide
   Paroxetine Mii Glucuronide [extracellular space] → Paroxetine Mii Glucuronide [cytosol]
   Genes: 765075.3.644_58.peg

341. beta-glucuronidase reaction product export Paroxetine Mii
   Paroxetine Mii [cytosol] → Paroxetine Mii [extracellular space]

342. transport of D-Glucuronate Paroxetine Mi Glucuronide
   Paroxetine Mi Glucuronide [extracellular space] → Paroxetine Mi Glucuronide [cytosol]
   Genes: 765075.3.644_58.peg

343. beta-glucuronidase reaction product export Paroxetine Mi
   Paroxetine Mi [cytosol] → Paroxetine Mi [extracellular space]

344. transport of D-Glucuronate pitavastatin-glucuronide
   pitavastatin-glucuronide [extracellular space] → pitavastatin-glucuronide [cytosol]
   Genes: 765075.3.644_58.peg

345. beta-glucuronidase reaction product export pitavastatin
   pitavastatin [cytosol] → pitavastatin [extracellular space]

346. transport of D-Glucuronate pravastatin glucuronide
   pravastatin glucuronide [extracellular space] → pravastatin glucuronide [cytosol]
   Genes: 765075.3.644_58.peg

347. beta-glucuronidase reaction product export pravastatin
   pravastatin [cytosol] → pravastatin [extracellular space]

348. Pyridoxine transport via ECF transporter
   ATP [cytosol] + Water [cytosol] + Pyridoxine [extracellular space] → ADP [cytosol] + proton [cytosol] + hydrogenphosphate [cytosol] + Pyridoxine [cytosol]

349. transport of D-Glucuronate Lactam N-Glucuronide Of R406
   Lactam N-Glucuronide Of R406 [extracellular space] → Lactam N-Glucuronide Of R406 [cytosol]
   Genes: 765075.3.644_58.peg

350. beta-glucuronidase reaction product export R406
   R406 [cytosol] → R406 [extracellular space]

351. transport of D-Glucuronate Glucuronide R529
   Glucuronide R529 [extracellular space] → Glucuronide R529 [cytosol]
   Genes: 765075.3.644_58.peg

352. beta-glucuronidase reaction product export R529
   R529 [cytosol] → R529 [extracellular space]

353. Transport of regorafenib-glucuronide
   regorafenib-N-ß-glucuronide [extracellular space] → regorafenib-N-ß-glucuronide [cytosol]
   Genes: 765075.3.644_58.peg

354. beta-glucuronidase reaction product export regorafenib
   Regorafenib [cytosol] → Regorafenib [extracellular space]

355. transport of D-Glucuronate Repaglinide Acyl-Beta-D-Glucuronide
   Repaglinide Acyl-Beta-D-Glucuronide [extracellular space] → Repaglinide Acyl-Beta-D-Glucuronide [cytosol]
   Genes: 765075.3.644_58.peg

356. beta-glucuronidase reaction product export Repaglinide
   Repaglinide [cytosol] → Repaglinide [extracellular space]

357. transport of D-Glucuronate SKF 104557 Carbamyl Glucuronide
   SKF 104557 Carbamyl Glucuronide [extracellular space] → SKF 104557 Carbamyl Glucuronide [cytosol]
   Genes: 765075.3.644_58.peg

358. beta-glucuronidase reaction product export SKF 104557  (N-Despropyl Ropinirole)
   SKF 104557 (N-Despropyl Ropinirole) [cytosol] → SKF 104557 (N-Despropyl Ropinirole) [extracellular space]

359. transport of D-Glucuronate SKF 96990 Glucuronide
   SKF 96990 Glucuronide [extracellular space] → SKF 96990 Glucuronide [cytosol]
   Genes: 765075.3.644_58.peg

360. beta-glucuronidase reaction product export SKF 96990
   SKF 96990 [cytosol] → SKF 96990 [extracellular space]

361. transport of D-Glucuronate SKF 89124 Glucuronide
   SKF 89124 Glucuronide [extracellular space] → SKF 89124 Glucuronide [cytosol]
   Genes: 765075.3.644_58.peg

362. beta-glucuronidase reaction product export Hydroxy Ropinirole
   Hydroxy Ropinirole [cytosol] → Hydroxy Ropinirole [extracellular space]

363. transport of D-Glucuronate rosuvastatin-glucuronide
   rosuvastatin-glucuronide [extracellular space] → rosuvastatin-glucuronide [cytosol]
   Genes: 765075.3.644_58.peg

364. beta-glucuronidase reaction product export rosuvastatin
   rosuvastatin [cytosol] → rosuvastatin [extracellular space]

365. transport of D-Glucuronate R-6-Hydroxywarfarin Glucuronate
   R-6-Hydroxywarfarin Glucuronate [extracellular space] → R-6-Hydroxywarfarin Glucuronate [cytosol]
   Genes: 765075.3.644_58.peg

366. beta-glucuronidase reaction product export R-6-Hydroxywarfarin
   R-6-Hydroxywarfarin [cytosol] → R-6-Hydroxywarfarin [extracellular space]

367. transport of D-Glucuronate R-7-Hydroxy Warfarin Glucuronate
   R-7-Hydroxy Warfarin Glucuronate [extracellular space] → R-7-Hydroxy Warfarin Glucuronate [cytosol]
   Genes: 765075.3.644_58.peg

368. beta-glucuronidase reaction product export R-7-Hydroxywarfarin
   R-7-Hydroxywarfarin [cytosol] → R-7-Hydroxywarfarin [extracellular space]

369. transport of D-Glucuronate R-8-Hydroxywarfarin Glucuronate
   R-8-Hydroxywarfarin Glucuronate [extracellular space] → R-8-Hydroxywarfarin Glucuronate [cytosol]
   Genes: 765075.3.644_58.peg

370. beta-glucuronidase reaction product export R-8-Hydroxywarfarin
   R-8-Hydroxywarfarin [cytosol] → R-8-Hydroxywarfarin [extracellular space]

371. salicin transport via PEP:Pyr PTS
   Phosphoenolpyruvate [cytosol] + Salicin [extracellular space] → Pyruvate [cytosol] + Salicin 6-phosphate [cytosol]
   Genes: unknown gene and HMPREF9573_RS02290 and HMPREF9573_RS02290 and HMPREF9573_RS02290 and HMPREF9573_RS10210
   MetaNetX MNXR55898

372. D sorbitol transport via PEPPyr PTS
   Phosphoenolpyruvate [cytosol] + D-glucitol [extracellular space] → Pyruvate [cytosol] + D-Sorbitol 6-phosphate [cytosol]
   Genes: HMPREF9573_RS10210 and HMPREF9573_RS03600 and HMPREF9573_RS03605 and unknown gene and (HMPREF9573_RS03610 or HMPREF9573_RS10230)
   MetaNetX MNXR4785

373. beta-glucuronidase reaction product export Sb-611855 (Intermediate Of M3)
   Sb-611855 (Intermediate Of M3) [cytosol] → Sb-611855 (Intermediate Of M3) [extracellular space]

374. beta-glucuronidase reaction product export Sb_Y (Intermediate Of M4)
   Sb_Y (Intermediate Of M4) [cytosol] → Sb_Y (Intermediate Of M4) [extracellular space]

375. transport of D-Glucuronate SCH 488128
   SCH 488128 [extracellular space] → SCH 488128 [cytosol]
   Genes: 765075.3.644_58.peg

376. transport of D-Glucuronate SCH 57871 Glucuronide
   SCH 57871 Glucuronide [extracellular space] → SCH 57871 Glucuronide [cytosol]
   Genes: 765075.3.644_58.peg

377. beta-glucuronidase reaction product export SCH 57871
   SCH 57871 [cytosol] → SCH 57871 [extracellular space]

378. transport of D-Glucuronate Nw 1689 Acyl Glucuronide
   Nw 1689 Acyl Glucuronide [extracellular space] → Nw 1689 Acyl Glucuronide [cytosol]
   Genes: 765075.3.644_58.peg

379. beta-glucuronidase reaction product export Nw 1689 (N-Dealkylated Safinamide)
   Nw 1689 (N-Dealkylated Safinamide) [cytosol] → Nw 1689 (N-Dealkylated Safinamide) [extracellular space]

380. transport of D-Glucuronate Sulfathiazole Glucuronide
   Sulfathiazole Glucuronide [extracellular space] → Sulfathiazole Glucuronide [cytosol]
   Genes: 765075.3.644_58.peg

381. beta-glucuronidase reaction product export Sulfathiazole
   Sulfathiazole [cytosol] → Sulfathiazole [extracellular space]

382. transport of D-Glucuronate simvastatin-acyl-glucuronide
   simvastatin-acyl-glucuronide [extracellular space] → simvastatin-acyl-glucuronide [cytosol]
   Genes: 765075.3.644_58.peg

383. transport of D-Glucuronate 2-Sulfamoylacetylphenol Glucuronide
   2-Sulfamoylacetylphenol Glucuronide [extracellular space] → 2-Sulfamoylacetylphenol Glucuronide [cytosol]
   Genes: 765075.3.644_58.peg

384. beta-glucuronidase reaction product export 2-Sulfamoylacetylphenol
   2-Sulfamoylacetylphenol [cytosol] → 2-Sulfamoylacetylphenol [extracellular space]

385. beta-glucuronidase reaction product export simvastatin dihydroxy acid form
   simvastatin dihydroxy acid form [cytosol] → simvastatin dihydroxy acid form [extracellular space]

386. transport of D-Glucuronate SN38 glucuronide
   SN38 glucuronide [extracellular space] → SN38 glucuronide [cytosol]
   Genes: 765075.3.644_58.peg

387. beta-glucuronidase reaction product export SN-38 (active metabolite of irinotecan)
   SN-38 [cytosol] → SN-38 [extracellular space]

388. sulfate transport in via proton symport
   proton [extracellular space] + sulfate [extracellular space] ⇌ proton [cytosol] + sulfate [cytosol]
   MetaNetX MNXR4870

389. spermidine transport via ABC system, EC 3.6.3.31
   ATP [cytosol] + Water [cytosol] + Spermidine [extracellular space] → ADP [cytosol] + proton [cytosol] + hydrogenphosphate [cytosol] + Spermidine [cytosol]
   MetaNetX MNXR29075

390. transport of D-Glucuronate Sulfinpyrazone Glucuronide
   Sulfinpyrazone Glucuronide [extracellular space] → Sulfinpyrazone Glucuronide [cytosol]
   Genes: 765075.3.644_58.peg

391. transport of D-Glucuronate Sulfinpyrazone Sulfone Glucuronide
   Sulfinpyrazone Sulfone Glucuronide [extracellular space] → Sulfinpyrazone Sulfone Glucuronide [cytosol]
   Genes: 765075.3.644_58.peg

392. beta-glucuronidase reaction product export Sulfinpyrazone Sulfone
   Sulfinpyrazone Sulfone [cytosol] → Sulfinpyrazone Sulfone [extracellular space]

393. beta-glucuronidase reaction product export Sulfinpyrazone
   Sulfinpyrazone [cytosol] → Sulfinpyrazone [extracellular space]

394. transport of D-Glucuronate Sitagliptin M3 (Ether Glucuronide Conjugate Of A Hydroxylated Derivative)
   Sitagliptin M3 (Ether Glucuronide Conjugate Of A Hydroxylated Derivative) [extracellular space] → Sitagliptin M3 (Ether Glucuronide Conjugate Of A Hydroxylated Derivative) [cytosol]
   Genes: 765075.3.644_58.peg

395. transport of D-Glucuronate Sitagliptin M4 (N-Carbomyl Glucuronide Conjugate)
   Sitagliptin M4 (N-Carbomyl Glucuronide Conjugate) [extracellular space] → Sitagliptin M4 (N-Carbomyl Glucuronide Conjugate) [cytosol]
   Genes: 765075.3.644_58.peg

396. beta-glucuronidase reaction product export Sitagliptin
   Sitagliptin [cytosol] → Sitagliptin [extracellular space]

397. stachyose transport via ABC system (import)
   ATP [cytosol] + Water [cytosol] + Stachyose [extracellular space] → ADP [cytosol] + proton [cytosol] + hydrogenphosphate [cytosol] + Stachyose [cytosol]

398. succinate transport via proton symport
   proton [extracellular space] + Succinate [extracellular space] ⇌ proton [cytosol] + Succinate [cytosol]
   MetaNetX MNXR4949

399. sucrose transport via PEP:Pyr PTS, EC 2.7.1.69
   Phosphoenolpyruvate [cytosol] + Sucrose [extracellular space] → Pyruvate [cytosol] + Sucrose 6-phosphate [cytosol]
   Genes: unknown genes and HMPREF9573_RS10210 and unknown gene
   MetaNetX MNXR4963

400. transport of D-Glucuronate S-4-Hydroxywarfarin Glucuronate
   S-4-Hydroxywarfarin Glucuronate [extracellular space] → S-4-Hydroxywarfarin Glucuronate [cytosol]
   Genes: 765075.3.644_58.peg

401. beta-glucuronidase reaction product export S-4-Hydroxywarfarin
   S-4-Hydroxywarfarin [cytosol] → S-4-Hydroxywarfarin [extracellular space]

402. transport of D-Glucuronate S-6-Hydroxywarfarin Glucuronate
   S-6-Hydroxywarfarin Glucuronate [extracellular space] → S-6-Hydroxywarfarin Glucuronate [cytosol]
   Genes: 765075.3.644_58.peg

403. beta-glucuronidase reaction product export S-6-Hydroxywarfarin
   S-6-Hydroxywarfarin [cytosol] → S-6-Hydroxywarfarin [extracellular space]

404. transport of D-Glucuronate N-(2-Methyl-3-Chlorophenyl)-Anthranilic Acid
   N-(2-Methyl-3-Chlorophenyl)-Anthranilic Acid [extracellular space] → N-(2-Methyl-3-Chlorophenyl)-Anthranilic Acid [cytosol]
   Genes: 765075.3.644_58.peg

405. transport of D-Glucuronate Troglitazone Glucuronide
   Troglitazone Glucuronide [extracellular space] → Troglitazone Glucuronide [cytosol]
   Genes: 765075.3.644_58.peg

406. beta-glucuronidase reaction product export Troglitazone
   Troglitazone [cytosol] → Troglitazone [extracellular space]

407. Thiamine Transport in via Proton Antiport
   proton [cytosol] + Thiamin [extracellular space] ⇌ proton [extracellular space] + Thiamin [cytosol]
   Genes: HMPREF9573_RS05090 or HMPREF9573_RS04535
   MetaNetX MNXR104829

408. beta-glucuronidase reaction product export thiomethyl-sulphoxide-conjugate-acetaminophen
   thiomethyl-sulphoxide-conjugate-acetaminophen [cytosol] → thiomethyl-sulphoxide-conjugate-acetaminophen [extracellular space]

409. beta-glucuronidase reaction product export Tolfenamic Acid 1A
   Tolfenamic Acid 1A [cytosol] → Tolfenamic Acid 1A [extracellular space]

410. beta-glucuronidase reaction product export Tolfenamic Acid 1B
   Tolfenamic Acid 1B [cytosol] → Tolfenamic Acid 1B [extracellular space]

411. beta-glucuronidase reaction product export Tolfenamic Acid 1X
   Tolfenamic Acid 1X [cytosol] → Tolfenamic Acid 1X [extracellular space]

412. beta-glucuronidase reaction product export Tolfenamic Acid 2A
   Tolfenamic Acid 2A [cytosol] → Tolfenamic Acid 2A [extracellular space]

413. beta-glucuronidase reaction product export Tolfenamic Acid 2
   Tolfenamic Acid 2 [cytosol] → Tolfenamic Acid 2 [extracellular space]

414. beta-glucuronidase reaction product export Tolfenamic Acid 3
   Tolfenamic Acid 3 [cytosol] → Tolfenamic Acid 3 [extracellular space]

415. beta-glucuronidase reaction product export Tolfenamic Acid 4
   Tolfenamic Acid 4 [cytosol] → Tolfenamic Acid 4 [extracellular space]

416. transport of D-Glucuronate N-(2-Hydroxymethyl-3-Chlorophenyl)-Anthranilic Acid
   N-(2-Hydroxymethyl-3-Chlorophenyl)-Anthranilic Acid [extracellular space] → N-(2-Hydroxymethyl-3-Chlorophenyl)-Anthranilic Acid [cytosol]
   Genes: 765075.3.644_58.peg

417. transport of D-Glucuronate N-(2-Hydroxymethyl-3-Chloro-4-Hydroxyphenyl)-Anthranilic Acid
   N-(2-Hydroxymethyl-3-Chloro-4-Hydroxyphenyl)-Anthranilic Acid [extracellular space] → N-(2-Hydroxymethyl-3-Chloro-4-Hydroxyphenyl)-Anthranilic Acid [cytosol]
   Genes: 765075.3.644_58.peg

418. transport of D-Glucuronate N-(2-Formyl-3-Chlorophenyl) Anthranilic Acid
   N-(2-Formyl-3-Chlorophenyl) Anthranilic Acid [extracellular space] → N-(2-Formyl-3-Chlorophenyl) Anthranilic Acid [cytosol]
   Genes: 765075.3.644_58.peg

419. transport of D-Glucuronate Tolfenamic Acid M4A
   Tolfenamic Acid M4A [extracellular space] → Tolfenamic Acid M4A [cytosol]
   Genes: 765075.3.644_58.peg

420. transport of D-Glucuronate N-(2-Methyl-3- Chloro-4-Hydroxyphenyl)-Anthranilic Acid
   N-(2-Methyl-3- Chloro-4-Hydroxyphenyl)-Anthranilic Acid [extracellular space] → N-(2-Methyl-3- Chloro-4-Hydroxyphenyl)-Anthranilic Acid [cytosol]
   Genes: 765075.3.644_58.peg

421. transport of D-Glucuronate Tolfenamic Acid M5A
   Tolfenamic Acid M5A [extracellular space] → Tolfenamic Acid M5A [cytosol]
   Genes: 765075.3.644_58.peg

422. transport of D-Glucuronate Tolfenamic Acid M5B
   Tolfenamic Acid M5B [extracellular space] → Tolfenamic Acid M5B [cytosol]
   Genes: 765075.3.644_58.peg

423. transport of D-Glucuronate N-(2-Carboxy-3-Chlorophenyl)-Anthranilic Acid
   N-(2-Carboxy-3-Chlorophenyl)-Anthranilic Acid [extracellular space] → N-(2-Carboxy-3-Chlorophenyl)-Anthranilic Acid [cytosol]
   Genes: 765075.3.644_58.peg

424. transport of D-Glucuronate N-(2-Methyl-3-Chloro-4-Metoxyphenyl)-Anthranilic Acid
   N-(2-Methyl-3-Chloro-4-Metoxyphenyl)-Anthranilic Acid [extracellular space] → N-(2-Methyl-3-Chloro-4-Metoxyphenyl)-Anthranilic Acid [cytosol]
   Genes: 765075.3.644_58.peg

425. beta-glucuronidase reaction product export Tolfenamic Acid
   Tolfenamic Acid [cytosol] → Tolfenamic Acid [extracellular space]

426. transport of D-Glucuronate Telmisartan Glucuronide
   Telmisartan Glucuronide [extracellular space] → Telmisartan Glucuronide [cytosol]
   Genes: 765075.3.644_58.peg

427. beta-glucuronidase reaction product export Telmisartan
   Telmisartan [cytosol] → Telmisartan [extracellular space]

428. beta-glucuronidase reaction product export thiomethyl-conjugate-acetaminophen
   thiomethyl-conjugate-acetaminophen [cytosol] → thiomethyl-conjugate-acetaminophen [extracellular space]

429. transport of D-Glucuronate Tolcapone N-Acetyl Amino Glucuronide
   Tolcapone N-Acetyl Amino Glucuronide [extracellular space] → Tolcapone N-Acetyl Amino Glucuronide [cytosol]
   Genes: 765075.3.644_58.peg

430. beta-glucuronidase reaction product export Tolcapone N-Acetyl Amino Metabolite
   Tolcapone N-Acetyl Amino Metabolite [cytosol] → Tolcapone N-Acetyl Amino Metabolite [extracellular space]

431. transport of D-Glucuronate Tolcapone Amine Glucuronide
   Tolcapone Amine Glucuronide [extracellular space] → Tolcapone Amine Glucuronide [cytosol]
   Genes: 765075.3.644_58.peg

432. beta-glucuronidase reaction product export Tolcapone Amine Derivative
   Tolcapone Amine Derivative [cytosol] → Tolcapone Amine Derivative [extracellular space]

433. transport of D-Glucuronate Tolcapone 3-Beta-D-Glucuronide
   Tolcapone 3-Beta-D-Glucuronide [extracellular space] → Tolcapone 3-Beta-D-Glucuronide [cytosol]
   Genes: 765075.3.644_58.peg

434. beta-glucuronidase reaction product export Tolcapone?è
   Tolcapone [cytosol] → Tolcapone [extracellular space]

435. beta-glucuronidase reaction product export Tempol Hydroxylamine
   Tempol Hydroxylamine [cytosol] → Tempol Hydroxylamine [extracellular space]

436. transport of D-Glucuronate Tempol 1-O-Glucuronide And 4-O-Glucoside
   Tempol 1-O-Glucuronide And 4-O-Glucoside [extracellular space] → Tempol 1-O-Glucuronide And 4-O-Glucoside [cytosol]
   Genes: 765075.3.644_58.peg

437. transport of D-Glucuronate Tempol 4-O-Glucuronide
   Tempol 4-O-Glucuronide [extracellular space] → Tempol 4-O-Glucuronide [cytosol]
   Genes: 765075.3.644_58.peg

438. beta-glucuronidase reaction product export Tempol 4-O-Glucoside
   Tempol 4-O-Glucoside [cytosol] → Tempol 4-O-Glucoside [extracellular space]

439. trehalose transport via PEP:Pyr PTS, EC 2.7.1.69
   Phosphoenolpyruvate [cytosol] + Trehalose [extracellular space] → Pyruvate [cytosol] + alpha,alpha-Trehalose 6-phosphate [cytosol]
   Genes: unknown genes and HMPREF9573_RS10210
   MetaNetX MNXR5126

440. L-tryptophan reversible transport via proton symport
   proton [extracellular space] + L-tryptophan [extracellular space] ⇌ proton [cytosol] + L-tryptophan [cytosol]
   Genes: 765075.3.2017_17.peg or 765075.3.931_17.peg
   MetaNetX MNXR5145

441. transport of D-Glucuronate thiomethyl-sulphoxide-acetaminophen-glucuronide
   thiomethyl-sulphoxide-acetaminophen-glucuronide [extracellular space] → thiomethyl-sulphoxide-acetaminophen-glucuronide [cytosol]
   Genes: 765075.3.644_58.peg

442. L-tyrosine reversible transport via proton symport
   proton [extracellular space] + L-tyrosine [extracellular space] ⇌ proton [cytosol] + L-tyrosine [cytosol]
   Genes: 765075.3.2017_17.peg or 765075.3.931_17.peg
   MetaNetX MNXR5180

443. uracil transport in via proton symport reversible
   proton [extracellular space] + uracil [extracellular space] ⇌ proton [cytosol] + uracil [cytosol]
   Genes: HMPREF9573_RS05090 or HMPREF9573_RS04535
   MetaNetX MNXR5294

444. L-valine reversible transport via proton symport
   proton [extracellular space] + L-valine [extracellular space] ⇌ proton [cytosol] + L-valine [cytosol]
   Genes: HMPREF9573_RS07155
   MetaNetX MNXR5323

445. L-Valine Transport in via Sodium Symport
   Sodium [extracellular space] + L-valine [extracellular space] → Sodium [cytosol] + L-valine [cytosol]
   Genes: 765075.3.921_27.peg
   MetaNetX MNXR105189

446. Transport of estriol-16-glucuronide
   16-Glucuronide-estriol [extracellular space] → 16-Glucuronide-estriol [cytosol]
   Genes: 765075.3.644_58.peg

447. Postulated Transport Reaction
   Riboflavin [extracellular space] ⇌ Riboflavin [cytosol]
   Genes: 765075.3.1761.peg
   MetaNetX MNXR104033

448. Y+Lat2 Utilized Transport
   L-arginine [extracellular space] + Ornithine [cytosol] ⇌ L-arginine [cytosol] + Ornithine [extracellular space]
   Genes: 765075.3.1411.peg
   MetaNetX MNXR30738

449. Major Facilitator(MFS) TCDB:2.A.1.14.6
   Chloride [extracellular space] ⇌ Chloride [cytosol]
   Genes: WP_002515888.1 or HMPREF9573_RS04320 or WP_002516446.1 or HMPREF9573_RS08915
   MetaNetX MNXR1218

450. Major Facilitator (Mfs) Tcdb:2.A.18.8.1
   proton [extracellular space] + L-serine [extracellular space] → proton [cytosol] + L-serine [cytosol]

451. Major Facilitator (Mfs) Tcdb:2.A.1.44.1
   L-serine [extracellular space] ⇌ L-serine [cytosol]
   Genes: 765075.3.383_12.peg
   MetaNetX MNXR104354

452. Copper transport via ABC system, EC 3.6.3.4
   ATP [cytosol] + Cu2+ [extracellular space] + Water [cytosol] → ADP [cytosol] + Cu2+ [cytosol] + proton [cytosol] + hydrogenphosphate [cytosol]
   Genes: HMPREF9573_RS05415 or HMPREF9573_RS04380
   MetaNetX MNXR19990

453. Copper export via ATPase, EC 3.6.3, 3.6.3.4
   ATP [cytosol] + Cu2+ [cytosol] + Water [cytosol] → ADP [cytosol] + Cu2+ [extracellular space] + proton [cytosol] + hydrogenphosphate [cytosol]
   Genes: HMPREF9573_RS04380 or HMPREF9573_RS05415
   MetaNetX MNXR19990

454. transport of D-Glucuronate Hesperetin 3-O-Glucuronide (Aglycone Of Hesperidin)
   Hesperetin 3-O-Glucuronide (Aglycone Of Hesperidin) [extracellular space] → Hesperetin 3-O-Glucuronide (Aglycone Of Hesperidin) [cytosol]
   Genes: 765075.3.644_58.peg

455. beta-glucuronidase reaction product export Hesperetin 3-O-Glucuronide (Aglycone Of Hesperidin)
   Hesperetin 3-O-Glucuronide (Aglycone Of Hesperidin) [cytosol] → Hesperetin 3-O-Glucuronide (Aglycone Of Hesperidin) [extracellular space]

456. transport of D-Glucuronate Hesperetin 7-O-Glucuronide (Aglycone Of Hesperidin)
   Hesperetin 7-O-Glucuronide (Aglycone Of Hesperidin) [extracellular space] → Hesperetin 7-O-Glucuronide (Aglycone Of Hesperidin) [cytosol]
   Genes: 765075.3.644_58.peg

457. beta-glucuronidase reaction product export Hesperetin 7-O-Glucuronide (Aglycone Of Hesperidin)
   Hesperetin 7-O-Glucuronide (Aglycone Of Hesperidin) [cytosol] → Hesperetin 7-O-Glucuronide (Aglycone Of Hesperidin) [extracellular space]

458. magnesium transport via ABC system, EC 3.6.3.2
   ATP [cytosol] + Water [cytosol] + magnesium [extracellular space] → ADP [cytosol] + proton [cytosol] + magnesium [cytosol] + hydrogenphosphate [cytosol]
   MetaNetX MNXR3513

459. magnesium transport in/out via permease (no H+)
   magnesium [cytosol] ⇌ magnesium [extracellular space]
   Genes: (WP_002516543.1 or WP_002515179.1) or HMPREF9573_RS06125
   MetaNetX MNXR3516

460. D-ribose transport out via ABC system
   ATP [cytosol] + Water [cytosol] + D-ribose [cytosol] → ADP [cytosol] + proton [cytosol] + hydrogenphosphate [cytosol] + D-ribose [extracellular space]
   Genes: HMPREF9573_RS08605 and HMPREF9573_RS08620 and HMPREF9573_RS08600 and HMPREF9573_RS08610
   MetaNetX MNXR69860

461. D-ribose transport via ABC system, EC 3.6.3.17
   ATP [cytosol] + Water [cytosol] + D-ribose [extracellular space] → ADP [cytosol] + proton [cytosol] + hydrogenphosphate [cytosol] + D-ribose [cytosol]
   Genes: HMPREF9573_RS08600 and HMPREF9573_RS08610 and HMPREF9573_RS08605 and HMPREF9573_RS08620
   MetaNetX MNXR69860

462. transport of D-Glucuronate N-(2-Methyl-3-Chloro-5-Hydroxyphenyl)-Anthranilic Acid
   N-(2-Methyl-3-Chloro-5-Hydroxyphenyl)-Anthranilic Acid [extracellular space] → N-(2-Methyl-3-Chloro-5-Hydroxyphenyl)-Anthranilic Acid [cytosol]
   Genes: 765075.3.644_58.peg

463. beta-glucuronidase reaction product export N-(2-Methyl-3-Chloro-5-Hydroxyphenyl)-Anthranilic Acid
   N-(2-Methyl-3-Chloro-5-Hydroxyphenyl)-Anthranilic Acid [cytosol] → N-(2-Methyl-3-Chloro-5-Hydroxyphenyl)-Anthranilic Acid [extracellular space]